caujManual5a (davinsaviro/21soilGEMs): Phenylalanine metabolism
Organism: an organism or community that the file does not name
31 reactions and 46 genes.

1. acetaldehyde:NAD+ oxidoreductase (CoA-acetylating), EC 1.2.1.10
   NAD+ + CoA + Acetaldehyde <=> NADH + Acetyl-CoA + H+  (cytoplasm)
   Genes: Cau_ji_chr_0695
   Note: Included by getKEGGModelForOrganism (using HMMs)

2. succinyl-CoA:acetyl-CoA C-acyltransferase;, EC 2.3.1.16, 2.3.1.174
   Acetyl-CoA + Succinyl-CoA <=> CoA + 3-Oxoadipyl-CoA  (cytoplasm)
   Genes: Cau_ji_chr_0396 or Cau_ji_chr_1679 or Cau_ji_chr_0056
   Note: Included by getKEGGModelForOrganism (using HMMs)

3. (S)-3-hydroxyacyl-CoA:NAD+ oxidoreductase, EC 1.1.1.35, 1.1.1.157
   NAD+ + (3S)-3-Hydroxyadipyl-CoA <=> NADH + H+ + 3-Oxoadipyl-CoA  (cytoplasm)
   Genes: Cau_ji_chr_0792 or Cau_ji_chr_4128 or Cau_ji_chr_3652
   Note: Included by getKEGGModelForOrganism (using HMMs)

4. 2,3-didehydroadipoyl-CoA:acetyl-CoA C-didehydroadipoyltransferase (double bond migration), EC 2.3.1.223
   CoA + 3-Oxo-5,6-dehydrosuberyl-CoA <=> Acetyl-CoA + 5-Carboxy-2-pentenoyl-CoA  (cytoplasm)
   Genes: Cau_ji_chr_1679 or Cau_ji_chr_1069 or Cau_ji_chr_2398
   Note: Included by getKEGGModelForOrganism (using HMMs)

5. (3S)-3-hydroxyacyl-CoA hydro-lyase, EC 4.2.1.17
   H2O + 5-Carboxy-2-pentenoyl-CoA <=> (3S)-3-Hydroxyadipyl-CoA  (cytoplasm)
   Genes: Cau_ji_chr_4128 or Cau_ji_chr_3652 or Cau_ji_chr_4637 or Cau_ji_chr_2663 or Cau_ji_chr_1069 or Cau_ji_chr_4634
   Note: Included by getKEGGModelForOrganism (using HMMs)

6. L-phenylalanine:NAD+ oxidoreductase (deaminating), EC 1.4.1.20
   H2O + NAD+ + L-Phenylalanine <=> NADH + Ammonia + H+ + Phenylpyruvate  (cytoplasm)
   Genes: Cau_ji_chr_1492
   Note: Included by getKEGGModelForOrganism (using HMMs)

7. L-Phenylalanine:2-oxoglutarate aminotransferase, EC 2.6.1.1, 2.6.1.5, 2.6.1.9, 2.6.1.57
   2-Oxoglutarate + L-Phenylalanine <=> L-Glutamate + Phenylpyruvate  (cytoplasm)
   Genes: Cau_ji_chr_3032 or Cau_ji_chr_1550 or Cau_ji_chr_1097
   Note: Included by getKEGGModelForOrganism (using HMMs)

8. Phenyllactate:NAD+ oxidoreductase, EC 1.1.1.110, 1.1.1.237
   NAD+ + Phenyllactate <=> NADH + H+ + Phenylpyruvate  (cytoplasm)
   Genes: Cau_ji_chr_3179
   Note: Included by getKEGGModelForOrganism (using HMMs)

9. Phenylpyruvate:oxygen oxidoreductase (hydroxylating,decarboxylating), EC 1.13.11.27
   Oxygen + Phenylpyruvate <=> CO2 + 2-Hydroxyphenylacetate  (cytoplasm)
   Genes: Cau_ji_chr_1098
   Note: Included by getKEGGModelForOrganism (using HMMs)

10. D-phenylalanine:quinone oxidoreductase (deaminating), EC 1.4.5.1
   H2O + D-Phenylalanine + Quinone <=> Ammonia + Phenylpyruvate + Hydroquinone (C15603)  (cytoplasm)
   Genes: Cau_ji_pla_0416
   Note: Included by getKEGGModelForOrganism (using HMMs)

11. D-Phenylalanine:2-oxoglutarate aminotransferase, EC 2.6.1.21
   2-Oxoglutarate + D-Phenylalanine <=> Phenylpyruvate + D-Glutamate  (cytoplasm)
   Genes: Cau_ji_chr_2247
   Note: Included by getKEGGModelForOrganism (using HMMs)

12. phenylacetyl-CoA:quinone oxidoreductase, EC 1.17.5.1
   H2O + Phenylacetyl-CoA + 2 Quinone <=> Phenylglyoxylyl-CoA + 2 Hydroquinone (C15603)  (cytoplasm)
   Genes: Cau_ji_chr_2904
   Note: Included by getKEGGModelForOrganism (using HMMs)

13. phenylglyoxylyl-CoA hydrolase, EC 3.1.2.25
   H2O + Phenylglyoxylyl-CoA <=> CoA + alpha-Oxo-benzeneacetic acid  (cytoplasm)
   Genes: Cau_ji_chr_2904
   Note: Included by getKEGGModelForOrganism (using HMMs)

14. phenylglyoxylate:NAD+ oxidoreductase (CoA benzoylating), EC 1.2.1.58
   NAD+ + CoA + alpha-Oxo-benzeneacetic acid <=> NADH + CO2 + H+ + Benzoyl-CoA  (cytoplasm)
   Genes: Cau_ji_chr_1968
   Note: Included by getKEGGModelForOrganism (using HMMs)

15. L-phenylalanine ammonia-lyase (trans-cinnamate-forming), EC 4.3.1.24, 4.3.1.25
   L-Phenylalanine <=> Ammonia + trans-Cinnamate  (cytoplasm)
   Genes: Cau_ji_chr_3229
   Note: Included by getKEGGModelForOrganism (using HMMs)

16. phenylpropanoate:NAD+ delta2-oxidoreductase, EC 1.3.1.31
   NAD+ + Phenylpropanoate <=> NADH + H+ + trans-Cinnamate  (cytoplasm)
   Genes: Cau_ji_chr_1431 or Cau_ji_chr_2701
   Note: Included by getKEGGModelForOrganism (using HMMs)

17. trans-cinnamate,NADH:oxygen oxidoreductase (2,3-hydroxylating), EC 1.14.12.19
   NADH + Oxygen + H+ + trans-Cinnamate <=> NAD+ + cis-3-(3-Carboxyethenyl)-3,5-cyclohexadiene-1,2-diol  (cytoplasm)
   Genes: Cau_ji_chr_4410
   Note: Included by getKEGGModelForOrganism (using HMMs)

18. 4-hydroxy-2-oxopentanoate pyruvate-lyase (acetaldehyde-forming), EC 4.1.3.39
   Pyruvate + Acetaldehyde <=> 4-Hydroxy-2-oxopentanoate  (cytoplasm)
   Genes: Cau_ji_chr_0696
   Note: Included by getKEGGModelForOrganism (using HMMs)

19. 4-hydroxy-2-oxopentanoate hydro-lyase (2-oxopent-4-enoate-forming), EC 4.2.1.80
   H2O + 2-Hydroxy-2,4-pentadienoate <=> 4-Hydroxy-2-oxopentanoate  (cytoplasm)
   Genes: Cau_ji_chr_0684
   Note: Included by getKEGGModelForOrganism (using HMMs)

20. N-Benzoylglycine amidohydrolase, EC 3.5.1.32
   H2O + Hippurate <=> Glycine + Benzoate  (cytoplasm)
   Genes: Cau_ji_chr_3011 or Cau_ji_pla_0256
   Note: Included by getKEGGModelForOrganism (using HMMs)

21. L-Phenylalanine,tetrahydrobiopterin:oxygen oxidoreductase (4-hydroxylating), EC 1.14.16.1
   Oxygen + L-Phenylalanine + Tetrahydrobiopterin <=> H2O + L-Tyrosine + Dihydrobiopterin  (cytoplasm)
   Genes: Cau_ji_chr_2099
   Note: Included by getKEGGModelForOrganism (using HMMs)

22. 2-phenylacetamide amidohydrolase, EC 3.5.1.4
   H2O + 2-Phenylacetamide <=> Ammonia + Phenylacetic acid  (cytoplasm)
   Genes: Cau_ji_chr_2589 or Cau_ji_chr_1403 or Cau_ji_chr_3001 or Cau_ji_chr_1027
   Note: Included by getKEGGModelForOrganism (using HMMs)

23. Phenylacetaldehyde:NAD+ oxidoreductase, EC 1.2.1.5, 1.2.1.39
   H2O + NAD+ + Phenylacetaldehyde <=> NADH + H+ + Phenylacetic acid  (cytoplasm)
   Genes: Cau_ji_chr_0845 or Cau_ji_chr_0846 or Cau_ji_pla_0425
   Note: Included by getKEGGModelForOrganism (using HMMs)

24. Phenylethylalcohol:NAD+ oxidoreductase, EC 1.1.1.90
   NAD+ + Phenylethyl alcohol <=> NADH + H+ + Phenylacetaldehyde  (cytoplasm)
   Genes: Cau_ji_chr_3767 or Cau_ji_chr_1338
   Note: Included by getKEGGModelForOrganism (using HMMs)

25. Phenethylamine:oxygen oxidoreductase (deaminating), EC 1.4.3.4, 1.4.3.21
   H2O + Oxygen + Phenethylamine <=> Ammonia + Hydrogen peroxide + Phenylacetaldehyde  (cytoplasm)
   Genes: Cau_ji_chr_3158 or Cau_ji_chr_0227 or Cau_ji_chr_2627 or Cau_ji_chr_4149
   Note: Included by getKEGGModelForOrganism (using HMMs)

26. 3-phenylpropanoate,NADH:oxygen oxidoreductase (2,3-hydroxylating), EC 1.14.12.19
   NADH + Oxygen + H+ + Phenylpropanoate <=> NAD+ + cis-3-(Carboxy-ethyl)-3,5-cyclo-hexadiene-1,2-diol  (cytoplasm)
   Genes: Cau_ji_chr_4410
   Note: Included by getKEGGModelForOrganism (using HMMs)

27. 3-(3-hydroxyphenyl)propanoate,NADH:oxygen oxidoreductase (2-hydroxylating), EC 1.14.13.127
   NADH + Oxygen + H+ + 3-(3-Hydroxyphenyl)propanoic acid <=> H2O + NAD+ + 3-(2,3-Dihydroxyphenyl)propanoate  (cytoplasm)
   Genes: Cau_ji_chr_0692
   Note: Included by getKEGGModelForOrganism (using HMMs)

28. (2E)-3-(3-hydroxyphenyl)prop-2-enoate,NADH:oxygen oxidoreductase (2-hydroxylating), EC 1.14.13.127
   NADH + Oxygen + H+ + trans-3-Hydroxycinnamate <=> H2O + NAD+ + trans-2,3-Dihydroxycinnamate  (cytoplasm)
   Genes: Cau_ji_chr_0692
   Note: Included by getKEGGModelForOrganism (using HMMs)

29. (2Z,4E,7E)-2-Hydroxy-6-oxonona-2,4,7-triene-1,9-dioate fumarylhydrolase, EC 3.7.1.14
   H2O + 2-Hydroxy-6-ketononatrienedioate <=> Fumarate + 2-Hydroxy-2,4-pentadienoate  (cytoplasm)
   Genes: Cau_ji_chr_0686
   Note: Included by getKEGGModelForOrganism (using HMMs)

30. 2-hydroxy-6-oxonona-2,4-diene-1,9-dioate succinylhydrolase, EC 3.7.1.14
   Succinate + 2-Hydroxy-2,4-pentadienoate <=> H2O + 2-Hydroxy-6-oxonona-2,4-diene-1,9-dioate  (cytoplasm)
   Genes: Cau_ji_chr_0686
   Note: Included by getKEGGModelForOrganism (using HMMs)

31. 2-(1,2-epoxy-1,2-dihydrophenyl)acetyl-CoA isomerase, EC 5.3.3.18
   2-(1,2-Epoxy-1,2-dihydrophenyl)acetyl-CoA <=> 2-Oxepin-2(3H)-ylideneacetyl-CoA  (cytoplasm)
   Genes: Cau_ji_chr_1069 or Cau_ji_chr_2398
   Note: Included by getKEGGModelForOrganism (using HMMs)

Genes: Cau_ji_chr_0695, Cau_ji_chr_1492, Cau_ji_chr_3032, Cau_ji_chr_1550, Cau_ji_chr_1097, Cau_ji_chr_3229, Cau_ji_chr_0696, Cau_ji_chr_0396, Cau_ji_chr_1679, Cau_ji_chr_0056, Cau_ji_chr_3179, Cau_ji_chr_1098, Cau_ji_pla_0416, Cau_ji_chr_3011, Cau_ji_pla_0256, Cau_ji_chr_2247, Cau_ji_chr_2099, Cau_ji_chr_1431, Cau_ji_chr_2701, Cau_ji_chr_1968, Cau_ji_chr_0845, Cau_ji_chr_0846, Cau_ji_pla_0425, Cau_ji_chr_2589, Cau_ji_chr_1403, Cau_ji_chr_3001, Cau_ji_chr_1027, Cau_ji_chr_0684, Cau_ji_chr_0686, Cau_ji_chr_3767, Cau_ji_chr_1338, Cau_ji_chr_3158, Cau_ji_chr_0227, Cau_ji_chr_2627, Cau_ji_chr_4149, Cau_ji_chr_4410, Cau_ji_chr_0692, Cau_ji_chr_0792, Cau_ji_chr_4128, Cau_ji_chr_3652, Cau_ji_chr_4637, Cau_ji_chr_2663, Cau_ji_chr_1069, Cau_ji_chr_4634, Cau_ji_chr_2904, Cau_ji_chr_2398